Sc_iND750 (zenenhm85/FBA): Porphyrin and Chlorophyll Metabolism
Organism: Saccharomyces cerevisiae S288C
9 reactions and 9 genes.

- Glycine + H + Succinyl CoA => 5 Amino 4 oxopentanoate + CO2 + CoA in the mitochondria. 5 aminolevulinate synthase (EC 2.3.1.37), encoded by HEM1.
- 2 5 Amino 4 oxopentanoate => H + 2 H2O + Porphobilinogen in the cytosol. porphobilinogen synthase (EC 4.2.1.24), encoded by HEM2.
- H2O + 4 Porphobilinogen => Hydroxymethylbilane + 4 Ammonium in the cytosol. hydroxymethylbilane synthase (EC 4.3.1.8), encoded by HEM3.
- Hydroxymethylbilane => H2O + Uroporphyrinogen III in the cytosol. uroporphyrinogen III synthase (EC 4.2.1.75), encoded by HEM4.
- 2 S Adenosyl L methionine + Uroporphyrinogen III => 2 S Adenosyl L homocysteine + dihydrosirohydrochlorin + H in the cytosol. uroporphyrinogen methyltransferase (EC 2.1.1.107), encoded by MET1.
- 4 H + Uroporphyrinogen III => 4 CO2 + Coproporphyrinogen III in the cytosol. uroporphyrinogen decarboxylase uroporphyrinogen III (EC 4.1.1.37), encoded by HEM12.
- Coproporphyrinogen III + 2 H + O2 => 2 CO2 + 2 H2O + Protoporphyrinogen IX in the cytosol. coproporphyrinogen oxidase O2 required (EC 1.3.3.3), encoded by HEM13.
- 3 O2 + 2 Protoporphyrinogen IX => 6 H2O + 2 Protoporphyrin in the mitochondria. protoporphyrinogen oxidase mitochondrial (EC 1.3.3.4), encoded by HEM14.
- Fe2 + Protoporphyrin => 2 H + Protoheme in the mitochondria. Ferrochelatase mitochondrial (EC 4.99.1.1), encoded by HEM15.